Cardiolipin Biosynthesis CL(16:1(9Z)/16:0/22:5(7Z,10Z,13Z,16Z,19Z)/18:2(9Z,12Z)) (SMP0209694)

Organism: Homo sapiens
Category: Metabolic

Description
Cardiolipin (CL) is an important component of the inner mitochondrial membrane where it constitutes about 20% of the total lipid composition. It is essential for the optimal function of numerous enzymes that are involved in mitochondrial energy metabolism (Wikipedia). Cardiolipin biosynthesis occurs mainly in the mitochondria, but there also exists an alternative synthesis route for CDP-diacylglycerol that takes place in the endoplasmic reticulum. This second route may supplement this pathway. All membrane-localized enzymes are coloured dark green in the image. First, dihydroxyacetone phosphate (or glycerone phosphate) from glycolysis is used by the cytosolic enzyme glycerol-3-phosphate dehydrogenase [NAD(+)] to synthesize sn-glycerol 3-phosphate. Second, the mitochondrial outer membrane enzyme glycerol-3-phosphate acyltransferase esterifies an acyl-group to the sn-1 position of sn-glycerol 3-phosphate to form 1-acyl-sn-glycerol 3-phosphate (lysophosphatidic acid or LPA). Third, the enzyme 1-acyl-sn-glycerol-3-phosphate acyltransferase converts LPA into phosphatidic acid (PA or 1,2-diacyl-sn-glycerol 3-phosphate) by esterifying an acyl-group to the sn-2 position of the glycerol backbone. PA is then transferred to the inner mitochondrial membrane to continue cardiolipin synthesis. Fourth, magnesium-dependent phosphatidate cytidylyltransferase catalyzes the conversion of PA into CDP-diacylglycerol. Fifth, CDP-diacylglycerol--glycerol-3-phosphate 3-phosphatidyltransferase synthesizes phosphatidylglycerophosphate (PGP). Sixth, phosphatidylglycerophosphatase and protein-tyrosine phosphatase dephosphorylates PGP to form phosphatidylglycerol (PG). Last, cardiolipin synthase catalyzes the synthesis of cardiolipin by transferring a phosphatidyl group from a second CDP-diacylglycerol to PG. It requires a divalent metal cation cofactor.

References
PMID 16678169, PMID 21173190, PMID 22409430, PMID 16460752, PMID 24549054, PMID 7772607, PMID 14702039, PMID 17974005